SRR9222180.asm1 (Gibbons-Lab/2021_microbiome_course_data): Sterol Biosynthesis
Organism: an organism or community that the file does not name
4 reactions and 1 gene.
The model file names no subsystems; reactions are grouped by the subsystem or pathway that their identifiers have in BiGG, VMH, KEGG or MetaCyc, so a group may be only a fragment of its pathway.

1. Hydroxymethylglutaryl CoA reductase (HMGCOAR), EC 1.1.1.34
   CoA + R Mevalonate + 2 NADP+ ⇌ 2 H+ + Hydroxymethylglutaryl CoA + 2 NADPH  (cytosol)
   MetaNetX MNXR100659

2. Mevalonate kinase  atp (MEVK1), EC 2.7.1.36
   ATP + R Mevalonate → R 5 Phosphomevalonate + ADP + H+  (cytosol)
   Genes: k141_227_10
   Rhea 17065, 17066; KEGG R02245; MetaNetX MNXR101495

3. Phosphomevalonate kinase (PMEVK), EC 2.7.4.2
   R 5 Phosphomevalonate + ATP → R 5 Diphosphomevalonate + ADP  (cytosol)
   Rhea 16341, 16342; KEGG R03245; MetaNetX MNXR103043

4. Diphosphomevalonate decarboxylase (DPMVD), EC 4.1.1.33
   R 5 Diphosphomevalonate + ATP → ADP + CO2 + Isopentenyl diphosphate + Phosphate  (cytosol)
   Rhea 23732, 23733; KEGG R01121; MetaNetX MNXR97776